A KEGG organism pathway
Organism: Streptococcus agalactiae 09mas018883 (Prokaryotes > Bacteria > Bacilli > Streptococcus)
Projected from a reference pathway through KEGG orthologs, so not all of it need apply to this organism.

[Reaction sequence 1]
1) L-Aspartate => 4-Phospho-L-aspartate. ATP + L-Aspartate <=> ADP + 4-Phospho-L-aspartate (R00480, EC 2.7.2.4). Catalysed by aspartate kinase: BSA_4190.
2) 4-Phospho-L-aspartate => L-Aspartate 4-semialdehyde. L-Aspartate 4-semialdehyde + Orthophosphate + NADP+ <=> 4-Phospho-L-aspartate + NADPH + H+ (R02291, EC 1.2.1.11). Catalysed by aspartate-semialdehyde dehydrogenase: BSA_11250.
3) L-Aspartate 4-semialdehyde <=> L-Homoserine. L-Homoserine + NAD+ <=> L-Aspartate 4-semialdehyde + NADH + H+ (R01773, EC 1.1.1.3). Catalysed by homoserine dehydrogenase: BSA_11890. Alternatively: L-Homoserine + NADP+ <=> L-Aspartate 4-semialdehyde + NADPH + H+ (R01775, EC 1.1.1.3). Catalysed by homoserine dehydrogenase: BSA_11890.
4) L-Homoserine => O-Phospho-L-homoserine. ATP + L-Homoserine <=> ADP + O-Phospho-L-homoserine (R01771, EC 2.7.1.39). Catalysed by homoserine kinase: BSA_11880.
5) O-Phospho-L-homoserine => L-Threonine. O-Phospho-L-homoserine + H2O <=> L-Threonine + Orthophosphate (R01466, EC 4.2.3.1). Catalysed by threonine synthase: BSA_880.

[Reaction sequence 2]
1) 3-Phospho-D-glycerate <=> 3-Phosphonooxypyruvate. 3-Phospho-D-glycerate + NAD+ <=> 3-Phosphonooxypyruvate + NADH + H+ (R01513, EC 1.1.1.95). Catalysed by D-3-phosphoglycerate dehydrogenase / 2-oxoglutarate reductase: BSA_16320.
2) 3-Phosphonooxypyruvate <=> O-Phospho-L-serine. O-Phospho-L-serine + 2-Oxoglutarate <=> 3-Phosphonooxypyruvate + L-Glutamate (R04173, EC 2.6.1.52). Catalysed by phosphoserine aminotransferase: BSA_16340.
3) O-Phospho-L-serine => L-Serine. O-Phospho-L-serine + H2O <=> L-Serine + Orthophosphate (R00582, EC 3.1.3.3). Catalysed by phosphoserine phosphatase: BSA_6470.

[Further reactions]
  Glycine <=> L-Serine. 5,10-Methylenetetrahydrofolate + Glycine + H2O <=> Tetrahydrofolate + L-Serine (R00945, EC 2.1.2.1). Catalysed by glycine hydroxymethyltransferase: BSA_11440.
  L-Serine => Pyruvate. L-Serine <=> Pyruvate + Ammonia (R00220, EC 4.3.1.17). Catalysed by L-serine dehydratase: BSA_21570, BSA_21580.
  Dihydrolipoylprotein => Lipoylprotein. Dihydrolipoylprotein + NAD+ <=> Lipoylprotein + NADH + H+ (R03815, EC 1.8.1.4). Catalysed by dihydrolipoyl dehydrogenase: BSA_9690.
  L-Threonine <=> Glycine. L-Threonine <=> Glycine + Acetaldehyde (R00751, EC 4.1.2.48). Catalysed by threonine aldolase: BSA_18270.
  Glycine <=> L-Allothreonine. L-Allothreonine <=> Glycine + Acetaldehyde (R06171, EC 4.1.2.48). Catalysed by threonine aldolase: BSA_18270.
  L-Allothreonine => L-2-Amino-3-oxobutanoic acid. L-Allothreonine + NADP+ <=> L-2-Amino-3-oxobutanoic acid + NADPH + H+ (R10851, EC 1.1.1.381). Catalysed by 3-hydroxy acid dehydrogenase / malonic semialdehyde reductase: BSA_11600.
  D-Glycerate => 2-Phospho-D-glycerate. D-Glycerate + ATP <=> 2-Phospho-D-glycerate + ADP (R08572, EC 2.7.1.165). Catalysed by glycerate 2-kinase: BSA_8820.
  2-Phospho-D-glycerate <=> 3-Phospho-D-glycerate (R01518, EC 5.4.2.11). Catalysed by 2,3-bisphosphoglycerate-dependent phosphoglycerate mutase: BSA_8530.

[Compounds on the reference map, across all species]
CO2; Ammonia; Pyruvate; Glycine; Glyoxylate; L-Aspartate; L-Serine; L-Tryptophan; L-Cysteine; Tetrahydrofolate; 2-Oxobutanoate; Choline; 5,10-Methylenetetrahydrofolate; Hydroxypyruvate; L-Threonine; 3-Phospho-D-glycerate; Sarcosine; D-Glycerate; L-Homoserine; Creatine; 5-Aminolevulinate; L-Aspartate 4-semialdehyde; Methylglyoxal; Betaine aldehyde; Guanidinoacetate; 2-Phospho-D-glycerate; Betaine; D-Serine; 1,3-Diaminopropane; O-Phospho-L-serine; N,N-Dimethylglycine; O-Phospho-L-homoserine; [Protein]-S8-aminomethyldihydrolipoyllysine; Aminoacetone; Lipoylprotein; L-Cystathionine; Phosphatidylserine; Dihydrolipoylprotein; 4-Phospho-L-aspartate; (R)-1-Aminopropan-2-ol; 3-Phosphonooxypyruvate; L-2,4-Diaminobutanoate; L-2-Amino-3-oxobutanoic acid; L-Allothreonine; Ectoine; N(gamma)-Acetyldiaminobutyrate; 5-Hydroxyectoine; N(alpha)-Acetyl-L-2,4-diaminobutyrate

Name of this pathway: Glycine, serine and threonine metabolism - Streptococcus agalactiae 09mas018883
KEGG pathway sagm00260
Class: Metabolism > Amino acid metabolism

Serine is derived from 3-phospho-D-glycerate, an intermediate of glycolysis, and glycine is derived from serine. Threonine is an essential amino acid, which animals cannot synthesize. In bacteria and plants, threonine is derived from aspartate.

[Modules complete in this genome]
  Serine biosynthesis, glycerate-3P => serine (M00020)
  Threonine biosynthesis, aspartate => homoserine => threonine (M00018)

[Related pathways]
  Glycolysis / Gluconeogenesis; Citrate cycle (TCA cycle); Purine metabolism; Alanine, aspartate and glutamate metabolism; Cysteine and methionine metabolism; Valine, leucine and isoleucine biosynthesis; Lysine biosynthesis; Arginine and proline metabolism; Cyanoamino acid metabolism; D-Amino acid metabolism; Glycerophospholipid metabolism; Sphingolipid metabolism; Pyruvate metabolism; Glyoxylate and dicarboxylate metabolism; Propanoate metabolism; Methane metabolism; Sulfur metabolism
